A KEGG organism pathway
Organism: Amycolatopsis sp. BJA-103 (Prokaryotes > Bacteria > Actinomycetota > Amycolatopsis) (part 2 of 3)
Derived from the reference map by orthology, which does not show that the pathway is active here.

Further reactions
2-Hydroxy-2,4-pentadienoate <=> 4-Hydroxy-2-oxopentanoate. 2-Hydroxy-2,4-pentadienoate + H2O <=> 4-Hydroxy-2-oxopentanoate (R02601, EC 4.2.1.80). Catalysed by 2-keto-4-pentenoate hydratase: BKN51_30415.
4-Hydroxy-2-oxopentanoate <=> Pyruvate + Acetaldehyde. Acetaldehyde + Pyruvate <=> 4-Hydroxy-2-oxopentanoate (R00750, EC 4.1.3.39). Catalysed by 4-hydroxy 2-oxovalerate aldolase: BKN51_10930.
Acetaldehyde <=> Acetyl-CoA. Acetaldehyde + CoA + NAD+ <=> Acetyl-CoA + NADH + H+ (R00228, EC 1.2.1.10). Catalysed by acetaldehyde dehydrogenase: BKN51_10925.
2-Hydroxy-5-methyl-cis,cis-muconate <=> 2-Oxo-5-methyl-cis-muconate (R05389, EC 5.3.2.6). Catalysed by 4-oxalocrotonate tautomerase: BKN51_31490.
2-Oxo-5-methyl-cis-muconate <=> 2-Hydroxy-cis-hex-2,4-dienoate. 2-Oxo-5-methyl-cis-muconate <=> 2-Hydroxy-cis-hex-2,4-dienoate + CO2 (R05374, EC 4.1.1.77). Catalysed by 2-oxo-3-hexenedioate decarboxylase: BKN51_30410.
(2S)-Ethylmalonyl-CoA <=> (2R)-Ethylmalonyl-CoA (R09979, EC 5.1.99.1). Catalysed by methylmalonyl-CoA/ethylmalonyl-CoA epimerase: BKN51_25250.
(2R)-Ethylmalonyl-CoA <=> (2S)-Methylsuccinyl-CoA (R09292, EC 5.4.99.63). Catalysed by ethylmalonyl-CoA mutase: BKN51_26185.
Oxaloacetate + Acetyl-CoA <=> Citrate. Citrate + CoA <=> Acetyl-CoA + H2O + Oxaloacetate (R00351, EC 2.3.3.1, 2.3.3.5). Catalysed by citrate synthase: BKN51_15170, BKN51_29360, BKN51_29535.
Isocitrate <=> Oxalosuccinate. Isocitrate + NADP+ <=> Oxalosuccinate + NADPH + H+ (R01899, EC 1.1.1.42). Catalysed by isocitrate dehydrogenase: BKN51_38290.
Oxalosuccinate <=> 2-Oxoglutarate. Oxalosuccinate <=> 2-Oxoglutarate + CO2 (R00268, EC 1.1.1.42). Catalysed by isocitrate dehydrogenase: BKN51_38290.
2-Oxoglutarate <=> L-Glutamate. L-Glutamate + NADP+ + H2O <=> 2-Oxoglutarate + Ammonia + NADPH + H+ (R00248, EC 1.4.1.13, 1.4.1.3). Catalysed by glutamate dehydrogenase (NAD(P)+): BKN51_11225; glutamate synthase (NADPH) large chain: BKN51_00710, BKN51_21590; glutamate synthase (NADPH) small chain: gltD (BKN51_00705), gltD (BKN51_21585).
L-Lysine <=> D-Lysine (R00460, EC 5.1.1.10). Catalysed by amino-acid racemase: BKN51_25910.
trans-Cinnamate <=> cis-3-(3-Carboxyethenyl)-3,5-cyclohexadiene-1,2-diol. trans-Cinnamate + Oxygen + NADH + H+ <=> cis-3-(3-Carboxyethenyl)-3,5-cyclohexadiene-1,2-diol + NAD+ (R06783, EC 1.14.12.19). Catalysed by 3-phenylpropionate/trans-cinnamate dioxygenase ferredoxin reductase component: BKN51_23750, BKN51_36215; 3-phenylpropionate/trans-cinnamate dioxygenase ferredoxin component: BKN51_27305.
p-Tolualdehyde <=> Toluate. p-Tolualdehyde + NADP+ + H2O <=> Toluate + NADPH + H+ (R05289, EC 1.2.1.28). Catalysed by benzaldehyde dehydrogenase (NAD): BKN51_38735.
2-Methylbenzaldehyde <=> o-Toluate. 2-Methylbenzaldehyde + NADP+ + H2O <=> o-Toluate + NADPH + H+ (R05663, EC 1.2.1.28). Catalysed by benzaldehyde dehydrogenase (NAD): BKN51_38735.
3-Methylbenzaldehyde <=> m-Methylbenzoate. 3-Methylbenzaldehyde + NADP+ + H2O <=> m-Methylbenzoate + NADPH + H+ (R05664, EC 1.2.1.28). Catalysed by benzaldehyde dehydrogenase (NAD): BKN51_38735.
Acetate <=> Acetyl-CoA. ATP + Acetate + CoA <=> AMP + Diphosphate + Acetyl-CoA (R00235, EC 6.2.1.1). Catalysed by acetyl-CoA synthetase: BKN51_11060, BKN51_31300.
10-Formyltetrahydrofolate <=> 5,10-Methenyltetrahydrofolate. 5,10-Methenyltetrahydrofolate + H2O <=> 10-Formyltetrahydrofolate + H+ (R01655, EC 3.5.4.9). Catalysed by methylenetetrahydrofolate dehydrogenase (NADP+) / methenyltetrahydrofolate cyclohydrolase: BKN51_13640.
5,10-Methenyltetrahydrofolate <=> 5,10-Methylenetetrahydrofolate. 5,10-Methylenetetrahydrofolate + NADP+ <=> 5,10-Methenyltetrahydrofolate + NADPH (R01220, EC 1.5.1.5). Catalysed by methylenetetrahydrofolate dehydrogenase (NADP+) / methenyltetrahydrofolate cyclohydrolase: BKN51_13640.
5,10-Methylenetetrahydrofolate <=> 5-Methyltetrahydrofolate. 5-Methyltetrahydrofolate + NAD+ <=> 5,10-Methylenetetrahydrofolate + NADH + H+ (R07168, EC 1.5.1.54). Catalysed by methylenetetrahydrofolate reductase (NADH): BKN51_04160.
Maleic acid <=> Fumarate (R01087, EC 5.2.1.1). Catalysed by maleate isomerase: BKN51_23525, BKN51_26795.
(2R)-3-Sulfolactate <=> 3-Sulfopyruvate. (2R)-3-Sulfolactate + NAD+ <=> 3-Sulfopyruvate + NADH + H+ (R07136, EC 1.1.1.37). Catalysed by malate dehydrogenase: BKN51_13360.
L-Xylulose 5-phosphate <=> L-Ribulose 5-phosphate. L-Ribulose 5-phosphate <=> L-Xylulose 5-phosphate (R03244, EC 5.1.3.22). Catalysed by L-ribulose-5-phosphate 3-epimerase: BKN51_41040.
L-Ribulose 5-phosphate <=> D-Xylulose 5-phosphate (R05850, EC 5.1.3.4). Catalysed by L-ribulose-5-phosphate 4-epimerase: BKN51_10275.
2-Dehydro-3-deoxy-D-gluconate <=> 2-Dehydro-3-deoxy-6-phospho-D-gluconate. ATP + 2-Dehydro-3-deoxy-D-gluconate <=> ADP + 2-Dehydro-3-deoxy-6-phospho-D-gluconate (R01541, EC 2.7.1.45). Catalysed by 2-dehydro-3-deoxygluconokinase: BKN51_17830.
3-Oxopropanoate <=> Acetyl-CoA. 3-Oxopropanoate + CoA + NAD+ <=> Acetyl-CoA + CO2 + NADH + H+ (R00705, EC 1.2.1.18, 1.2.1.27). Catalysed by malonate-semialdehyde dehydrogenase (acetylating) / methylmalonate-semialdehyde dehydrogenase: BKN51_02520, BKN51_15195, BKN51_18400.
3-Oxopropanoate <=> Acetyl-CoA. 3-Oxopropanoate + CoA + NADP+ <=> Acetyl-CoA + CO2 + NADPH + H+ (R00706, EC 1.2.1.18). Catalysed by malonate-semialdehyde dehydrogenase (acetylating) / methylmalonate-semialdehyde dehydrogenase: BKN51_02520, BKN51_15195, BKN51_18400.
D-Fructose 6-phosphate <=> D-Fructose 1,6-bisphosphate. ATP + D-Fructose 6-phosphate <=> ADP + D-Fructose 1,6-bisphosphate (R00756, EC 2.7.1.11). Catalysed by ATP-dependent phosphofructokinase / diphosphate-dependent phosphofructokinase: BKN51_04725.
2-Oxo-2,3-dihydrofuran-5-acetate <=> 3-Oxoadipate. 2-Oxo-2,3-dihydrofuran-5-acetate + H2O <=> 3-Oxoadipate (R02991, EC 3.1.1.24). Catalysed by 3-oxoadipate enol-lactonase: BKN51_11290, BKN51_23630.
Benzaldehyde <=> Benzoate. Benzaldehyde + NAD+ + H2O <=> Benzoate + NADH + H+ (R01419, EC 1.2.1.28). Catalysed by benzaldehyde dehydrogenase (NAD): BKN51_38735.
Acetaldehyde <=> Acetate. Acetaldehyde + NAD+ + H2O <=> Acetate + NADH + H+ (R00710, EC 1.2.1.3). Catalysed by aldehyde dehydrogenase (NAD+): BKN51_13170, BKN51_13610, BKN51_38530.
Glycolate <=> Glyoxylate. Glycolate + Oxygen <=> Glyoxylate + Hydrogen peroxide (R00475, EC 1.1.3.15). Catalysed by glycolate dehydrogenase FAD-linked subunit: BKN51_26850, BKN51_28910, BKN51_32625.
Glycolate <=> Glyoxylate. Glycolate + Acceptor <=> Glyoxylate + Reduced acceptor (R00476, EC 1.1.99.14). Catalysed by glycolate dehydrogenase FAD-linked subunit: BKN51_26850, BKN51_28910, BKN51_32625.
Glycolate <=> Glyoxylate. Glycolate + NAD+ <=> Glyoxylate + NADH + H+ (R00717, EC 1.1.1.26). Catalysed by glyoxylate reductase: BKN51_23660.
Fumarate + Acetoacetate <=> 4-Fumarylacetoacetate. Acetoacetate + Fumarate <=> 4-Fumarylacetoacetate + H2O (R01364, EC 3.7.1.2). Catalysed by fumarylacetoacetase: BKN51_18785.
(S)-Malate <=> Glyoxylate. (S)-Malate + CoA <=> Acetyl-CoA + H2O + Glyoxylate (R00472, EC 2.3.3.9). Catalysed by malate synthase: BKN51_23355, BKN51_24910.
Pyruvate <=> Phosphoenolpyruvate. ATP + Pyruvate <=> ADP + Phosphoenolpyruvate (R00200, EC 2.7.1.40). Catalysed by pyruvate kinase: BKN51_04760.
Phosphoenolpyruvate <=> Enolpyruvoyl-2-diphospho-5'-guanosine. Phosphoenolpyruvate + GTP <=> Enolpyruvoyl-2-diphospho-5'-guanosine + Diphosphate (R12646, EC 2.7.7.105). Catalysed by 2-phospho-L-lactate/phosphoenolpyruvate guanylyltransferase: BKN51_24230.
Enolpyruvoyl-2-diphospho-5'-guanosine + 7,8-Didemethyl-8-hydroxy-5-deazariboflavin <=> Dehydro coenzyme F420-0. Enolpyruvoyl-2-diphospho-5'-guanosine + 7,8-Didemethyl-8-hydroxy-5-deazariboflavin <=> GMP + Dehydro coenzyme F420-0 (R12648, EC 2.7.8.28). Catalysed by LPPG:FO 2-phospho-L-lactate transferase: BKN51_39155.
Dehydro coenzyme F420-0 <=> Coenzyme F420-0. Coenzyme F420-0 + FMN <=> Dehydro coenzyme F420-0 + Reduced FMN (R12720, EC 1.3.8.17). Catalysed by dehydro coenzyme F420 reductase / coenzyme F420-0:L-glutamate ligase / coenzyme F420-1:gamma-L-glutamate ligase: BKN51_39150.
Pyruvate <=> Acetyl-CoA. Pyruvate + CoA + NAD+ <=> Acetyl-CoA + CO2 + NADH + H+ (R00209, EC 1.2.1.104). Catalysed by pyruvate dehydrogenase E1 component: BKN51_22525; dihydrolipoyl dehydrogenase: BKN51_01120, BKN51_22300; pyruvate dehydrogenase E2 component (dihydrolipoyllysine-residue acetyltransferase): BKN51_22305.
Pyruvate + Succinate semialdehyde <=> 2,4-Dihydroxyhept-2-enedioate. Succinate semialdehyde + Pyruvate <=> 2,4-Dihydroxyhept-2-enedioate (R01647, EC 4.1.2.52). Catalysed by 4-hydroxy-2-oxoheptanedioate aldolase: BKN51_14570.
Succinate semialdehyde <=> Succinate. Succinate semialdehyde + NAD+ + H2O <=> Succinate + NADH + H+ (R00713, EC 1.2.1.16). Catalysed by succinate-semialdehyde dehydrogenase / glutarate-semialdehyde dehydrogenase: gabD2, BKN51_08610, BKN51_26820.
Succinate semialdehyde <=> Succinate. Succinate semialdehyde + NADP+ + H2O <=> Succinate + NADPH + H+ (R00714, EC 1.2.1.16, 1.2.1.79). Catalysed by succinate-semialdehyde dehydrogenase / glutarate-semialdehyde dehydrogenase: gabD2, BKN51_08610, BKN51_26820.
(S)-3-Hydroxybutanoyl-CoA <=> Acetoacetyl-CoA. (S)-3-Hydroxybutanoyl-CoA + NADP+ <=> Acetoacetyl-CoA + NADPH + H+ (R01976, EC 1.1.1.157). Catalysed by 3-hydroxybutyryl-CoA dehydrogenase: BKN51_07155, BKN51_15185, BKN51_26090, BKN51_28020, BKN51_31815, BKN51_32145.
Oxaloacetate <=> Phosphoenolpyruvate. GTP + Oxaloacetate <=> GDP + Phosphoenolpyruvate + CO2 (R00431, EC 4.1.1.32). Catalysed by phosphoenolpyruvate carboxykinase (GTP): BKN51_33375.
Oxaloacetate <=> Phosphoenolpyruvate. ITP + Oxaloacetate <=> IDP + Phosphoenolpyruvate + CO2 (R00726, EC 4.1.1.32). Catalysed by phosphoenolpyruvate carboxykinase (GTP): BKN51_33375.
Adipate semialdehyde <=> Adipate. Adipate semialdehyde + NADP+ + H2O <=> Adipate + NADPH + H+ (R05099, EC 1.2.1.4). Catalysed by NADP-dependent aldehyde dehydrogenase: BKN51_17445.
Adipyl-CoA <=> 5-Carboxy-2-pentenoyl-CoA. Adipyl-CoA + FAD <=> 5-Carboxy-2-pentenoyl-CoA + FADH2 (R06943, EC 1.3.99.-). Catalysed by acyl-CoA dehydrogenase: BKN51_15945.
L-Glutamate <=> L-Glutamine. 2 L-Glutamate + NADP+ <=> L-Glutamine + 2-Oxoglutarate + NADPH + H+ (R00114, EC 1.4.1.13). Catalysed by glutamate synthase (NADPH) large chain: BKN51_00710, BKN51_21590; glutamate synthase (NADPH) small chain: gltD.
L-Glutamate <=> 2-Oxoglutarate. L-Glutamate + NAD+ + H2O <=> 2-Oxoglutarate + Ammonia + NADH + H+ (R00243, EC 1.4.1.2, 1.4.1.3). Catalysed by glutamate dehydrogenase (NAD(P)+): BKN51_11225; glutamate dehydrogenase: BKN51_01715.
2-Oxoglutarate <=> Succinyl-CoA. 2-Oxoglutarate + CoA + NAD+ <=> Succinyl-CoA + CO2 + NADH + H+ (R08549, EC 1.2.1.105). Catalysed by dihydrolipoyl dehydrogenase: BKN51_01120, BKN51_22300; multifunctional 2-oxoglutarate metabolism enzyme: kgd (BKN51_27075).
L-Glutamate <=> 4-Aminobutanoate. L-Glutamate <=> 4-Aminobutanoate + CO2 (R00261, EC 4.1.1.15). Catalysed by glutamate decarboxylase: BKN51_31500.
4-Aminobutanoate <=> Succinate semialdehyde. 4-Aminobutanoate + 2-Oxoglutarate <=> Succinate semialdehyde + L-Glutamate (R01648, EC 2.6.1.19). Catalysed by 4-aminobutyrate aminotransferase: BKN51_26825, BKN51_35005; 4-aminobutyrate aminotransferase / (S)-3-amino-2-methylpropionate transaminase / 5-aminovalerate transaminase: BKN51_40035.
L-Glutamate <=> L-Glutamyl-tRNA(Glu). tRNA(Glu) + L-Glutamate + ATP <=> L-Glutamyl-tRNA(Glu) + Diphosphate + AMP (R05578, EC 6.1.1.17). Catalysed by glutamyl-tRNA synthetase: BKN51_18445.
L-Glutamyl-tRNA(Glu) <=> (S)-4-Amino-5-oxopentanoate. L-Glutamyl-tRNA(Glu) + NADPH + H+ <=> (S)-4-Amino-5-oxopentanoate + tRNA(Glu) + NADP+ (R04109, EC 1.2.1.70). Catalysed by glutamyl-tRNA reductase: BKN51_36590.
(S)-4-Amino-5-oxopentanoate <=> 5-Aminolevulinate. 5-Aminolevulinate <=> (S)-4-Amino-5-oxopentanoate (R02272, EC 5.4.3.8). Catalysed by glutamate-1-semialdehyde 2,1-aminomutase: BKN51_36640, BKN51_37045.
5-Aminolevulinate <=> Porphobilinogen. 2 5-Aminolevulinate <=> Porphobilinogen + 2 H2O (R00036, EC 4.2.1.24). Catalysed by porphobilinogen synthase: BKN51_36615.
Porphobilinogen <=> Hydroxymethylbilane. 4 Porphobilinogen + H2O <=> Hydroxymethylbilane + 4 Ammonia (R00084, EC 2.5.1.61). Catalysed by hydroxymethylbilane synthase: BKN51_36595.
Hydroxymethylbilane <=> Uroporphyrinogen III. Hydroxymethylbilane <=> Uroporphyrinogen III + H2O (R03165, EC 4.2.1.75). Catalysed by uroporphyrinogen-III synthase: BKN51_39670, BKN51_39690; uroporphyrinogen III methyltransferase / synthase: BKN51_36600.
Uroporphyrinogen III <=> Precorrin 2. 2 S-Adenosyl-L-methionine + Uroporphyrinogen III <=> 2 S-Adenosyl-L-homocysteine + Precorrin 2 (R03194, EC 2.1.1.107). Catalysed by uroporphyrin-III C-methyltransferase / precorrin-2 dehydrogenase / sirohydrochlorin ferrochelatase: BKN51_11040; uroporphyrinogen III methyltransferase / synthase: BKN51_36600.
Precorrin 2 <=> Sirohydrochlorin. Precorrin 2 + NAD+ <=> Sirohydrochlorin + NADH + H+ (R03947, EC 1.3.1.76). Catalysed by uroporphyrin-III C-methyltransferase / precorrin-2 dehydrogenase / sirohydrochlorin ferrochelatase: BKN51_11040.
Isocitrate <=> Glyoxylate. Isocitrate <=> Succinate + Glyoxylate (R00479, EC 4.1.3.1). Catalysed by isocitrate/methylisocitrate lyase: BKN51_24915.
3-Phospho-D-glycerate <=> 3-Phosphonooxypyruvate. 3-Phospho-D-glycerate + NAD+ <=> 3-Phosphonooxypyruvate + NADH + H+ (R01513, EC 1.1.1.95). Catalysed by D-3-phosphoglycerate dehydrogenase / 2-oxoglutarate reductase: BKN51_24655.
D-Fructose 6-phosphate <=> D-Fructose 1,6-bisphosphate. Diphosphate + D-Fructose 6-phosphate <=> Orthophosphate + D-Fructose 1,6-bisphosphate (R00764, EC 2.7.1.90). Catalysed by ATP-dependent phosphofructokinase / diphosphate-dependent phosphofructokinase: BKN51_04725.
D-Ribose 5-phosphate <=> 5-Phospho-alpha-D-ribose 1-diphosphate. ATP + D-Ribose 5-phosphate <=> AMP + 5-Phospho-alpha-D-ribose 1-diphosphate (R01049, EC 2.7.6.1). Catalysed by ribose-phosphate pyrophosphokinase: BKN51_28350, BKN51_34400.
Hydrogen sulfide + O-Acetyl-L-serine <=> Acetate + L-Cysteine. O-Acetyl-L-serine + Hydrogen sulfide <=> L-Cysteine + Acetate (R00897, EC 2.5.1.47). Catalysed by cysteine synthase: BKN51_36700.
L-Serine <=> 5,10-Methylenetetrahydromethanopterin. L-Serine + 5,6,7,8-Tetrahydromethanopterin <=> 5,10-Methylenetetrahydromethanopterin + Glycine + H2O (R09099, EC 2.1.2.1). Catalysed by glycine hydroxymethyltransferase: glyA, BKN51_23805.
2-Phospho-D-glycerate <=> 3-Phospho-D-glycerate (R01518, EC 5.4.2.11). Catalysed by 2,3-bisphosphoglycerate-dependent phosphoglycerate mutase: BKN51_20740, BKN51_36490; 2,3-bisphosphoglycerate-dependent phosphoglycerate mutase: BKN51_18075, BKN51_27970.
alpha-D-Glucose 6-phosphate <=> beta-D-Fructose 6-phosphate (R02740, EC 5.3.1.9). Catalysed by glucose-6-phosphate isomerase: BKN51_06620.
Homogentisate <=> 4-Maleylacetoacetate. Homogentisate + Oxygen <=> 4-Maleylacetoacetate (R02519, EC 1.13.11.5). Catalysed by homogentisate 1,2-dioxygenase: BKN51_34815.
Maleylpyruvate <=> 3-Fumarylpyruvate (R03868, EC 5.2.1.4). Catalysed by maleylpyruvate isomerase: BKN51_37965.
3,4-Dihydroxybenzoate <=> 3-Carboxy-cis,cis-muconate. 3,4-Dihydroxybenzoate + Oxygen <=> 3-Carboxy-cis,cis-muconate (R01631, EC 1.13.11.3). Catalysed by protocatechuate 3,4-dioxygenase, alpha subunit: BKN51_23635; protocatechuate 3,4-dioxygenase, beta subunit: BKN51_23640.
4-Hydroxybenzoate <=> 3,4-Dihydroxybenzoate. 4-Hydroxybenzoate + Oxygen + NADPH + H+ <=> 3,4-Dihydroxybenzoate + NADP+ + H2O (R01298, EC 1.14.13.2). Catalysed by p-hydroxybenzoate 3-monooxygenase: BKN51_12545, BKN51_14895, BKN51_40635.
Benzoyl-CoA <=> 2,3-Epoxy-2,3-dihydrobenzoyl-CoA. Benzoyl-CoA + NADPH + H+ + Oxygen <=> 2,3-Epoxy-2,3-dihydrobenzoyl-CoA + NADP+ + H2O (R09555, EC 1.14.13.208). Catalysed by benzoyl-CoA 2,3-epoxidase subunit B: BKN51_30385.
3-Hydroxybenzaldehyde <=> 3-Hydroxybenzoate. 3-Hydroxybenzaldehyde + NAD+ + H2O <=> 3-Hydroxybenzoate + NADH + H+ (R07667, EC 1.2.1.28). Catalysed by benzaldehyde dehydrogenase (NAD): BKN51_38735.
4-Hydroxybenzaldehyde <=> 4-Hydroxybenzoate. 4-Hydroxybenzaldehyde + NAD+ + H2O <=> 4-Hydroxybenzoate + NADH + H+ (R01293, EC 1.2.1.28). Catalysed by benzaldehyde dehydrogenase (NAD): BKN51_38735.
D-Gluconic acid <=> 6-Phospho-D-gluconate. ATP + D-Gluconic acid <=> ADP + 6-Phospho-D-gluconate (R01737, EC 2.7.1.12). Catalysed by gluconokinase: BKN51_39865.
L-Aspartate 4-semialdehyde <=> (2S,4S)-4-Hydroxy-2,3,4,5-tetrahydrodipicolinate. L-Aspartate 4-semialdehyde + Pyruvate <=> (2S,4S)-4-Hydroxy-2,3,4,5-tetrahydrodipicolinate + H2O (R10147, EC 4.3.3.7). Catalysed by 4-hydroxy-tetrahydrodipicolinate synthase: BKN51_03820, BKN51_12450.
Ectoine <=> 5-Hydroxyectoine. Ectoine + 2-Oxoglutarate + Oxygen <=> 5-Hydroxyectoine + Succinate + CO2 (R08050, EC 1.14.11.55). Catalysed by ectoine hydroxylase: BKN51_30305.
2-Oxohept-3-enedioate <=> 2,4-Dihydroxyhept-2-enedioate. 2-Oxohept-3-enedioate + H2O <=> 2,4-Dihydroxyhept-2-enedioate (R04132, EC 4.2.1.-). Catalysed by 2-oxo-hept-3-ene-1,7-dioate hydratase: BKN51_14565.
3-Hydroxypimeloyl-CoA <=> 3-Oxopimeloyl-CoA. 3-Hydroxypimeloyl-CoA + NAD+ <=> 3-Oxopimeloyl-CoA + NADH + H+ (R05305, EC 1.1.1.35). Catalysed by 3-hydroxyacyl-CoA dehydrogenase / enoyl-CoA hydratase / 3-hydroxybutyryl-CoA epimerase: BKN51_26915.
3-Oxopimeloyl-CoA <=> Glutaryl-CoA. 3-Oxopimeloyl-CoA + CoA <=> Glutaryl-CoA + Acetyl-CoA (R05586, EC 2.3.1.16). Catalysed by acetyl-CoA acyltransferase: BKN51_05720, BKN51_11850, BKN51_40505.
Xanthine <=> Urate. Xanthine + NAD+ + H2O <=> Urate + NADH + H+ (R02103, EC 1.17.1.4). Catalysed by xanthine dehydrogenase YagR molybdenum-binding subunit: BKN51_12160; xanthine dehydrogenase YagS FAD-binding subunit: BKN51_12155.
Urate <=> 5-Hydroxyisourate. Urate + Oxygen + H2O <=> 5-Hydroxyisourate + Hydrogen peroxide (R02106, EC 1.7.3.3). Catalysed by urate oxidase: BKN51_23245.
5-Hydroxyisourate <=> 5-Hydroxy-2-oxo-4-ureido-2,5-dihydro-1H-imidazole-5-carboxylate. 5-Hydroxyisourate + H2O <=> 5-Hydroxy-2-oxo-4-ureido-2,5-dihydro-1H-imidazole-5-carboxylate (R06601, EC 3.5.2.17). Catalysed by 5-hydroxyisourate hydrolase: BKN51_23240.
5-Hydroxy-2-oxo-4-ureido-2,5-dihydro-1H-imidazole-5-carboxylate <=> (S)-Allantoin. 5-Hydroxy-2-oxo-4-ureido-2,5-dihydro-1H-imidazole-5-carboxylate <=> (S)-Allantoin + CO2 (R06604, EC 4.1.1.97). Catalysed by 2-oxo-4-hydroxy-4-carboxy-5-ureidoimidazoline decarboxylase: BKN51_23235.
(S)-Allantoin <=> Allantoate. (S)-Allantoin + H2O <=> Allantoate (R02425, EC 3.5.2.5). Catalysed by allantoinase: BKN51_23225.
Allantoate <=> (S)-Ureidoglycolate + Urea. Allantoate + H2O <=> (S)-Ureidoglycolate + Urea (R02422, EC 3.5.3.4). Catalysed by allantoicase: BKN51_23220.
Urea <=> HCO3- + Ammonia. Urea + 2 H2O <=> HCO3- + 2 Ammonia (R13420, EC 3.5.1.5). Catalysed by urease subunit alpha: BKN51_29520; urease subunit beta: BKN51_29525; urease subunit gamma: BKN51_29530.
Ammonia <=> L-Glutamine. ATP + L-Glutamate + Ammonia <=> ADP + Orthophosphate + L-Glutamine (R00253, EC 6.3.1.2). Catalysed by glutamine synthetase: BKN51_21615, BKN51_23845, BKN51_40150, BKN51_40205.
1,3,7-Trimethyluric acid <=> 3,6,8-Trimethylallantoin. 1,3,7-Trimethyluric acid + Oxygen + 2 H2O <=> 3,6,8-Trimethylallantoin + CO2 + Hydrogen peroxide (R07981, EC 1.7.3.3). Catalysed by urate oxidase: BKN51_23245.
Acrylic acid <=> Propenoyl-CoA. Acetyl-CoA + Acrylic acid <=> Acetate + Propenoyl-CoA (R05509, EC 2.8.3.12). Catalysed by glutaconate CoA-transferase, subunit A: BKN51_23655; glutaconate CoA-transferase, subunit B: BKN51_23650.
Acrylic acid <=> Acrylamide. Acrylic acid + Ammonia <=> Acrylamide + H2O (R05551, EC 3.5.1.4). Catalysed by amidase: amiE (BKN51_01590), BKN51_08235, BKN51_19215, BKN51_22505, BKN51_27920, BKN51_36295, BKN51_40155, BKN51_41760.
3'-Phosphoadenylyl sulfate <=> Adenylyl sulfate. 3'-Phosphoadenylyl sulfate + H2O <=> Adenylyl sulfate + Orthophosphate (R00508, EC 3.1.3.7). Catalysed by bifunctional oligoribonuclease and PAP phosphatase NrnA: BKN51_03720.
O-Succinyl-L-homoserine + Hydrogen sulfide <=> L-Homocysteine + Succinate (R01288, EC 2.5.1.48). Catalysed by cystathionine gamma-synthase: BKN51_27845, BKN51_34295.
Anthranilate <=> Anthraniloyl-CoA. ATP + Anthranilate + CoA <=> AMP + Diphosphate + Anthraniloyl-CoA (R00982, EC 6.2.1.32). Catalysed by 2-aminobenzoate-CoA ligase: BKN51_15135.
Anthraniloyl-CoA <=> 2-Amino-5-oxocyclohex-1-enecarbonyl-CoA. Anthraniloyl-CoA + Oxygen + 2 NADH + 2 H+ <=> 2-Amino-5-oxocyclohex-1-enecarbonyl-CoA + H2O + 2 NAD+ (R03998, EC 1.14.13.40). Catalysed by anthraniloyl-CoA monooxygenase: BKN51_29135.
Anthraniloyl-CoA <=> 2-Amino-5-oxocyclohex-1-enecarbonyl-CoA. Anthraniloyl-CoA + Oxygen + 2 NADPH + 2 H+ <=> 2-Amino-5-oxocyclohex-1-enecarbonyl-CoA + H2O + 2 NADP+ (R03999, EC 1.14.13.40). Catalysed by anthraniloyl-CoA monooxygenase: BKN51_29135.
Thiosulfate <=> Sulfite. Thiosulfate + Cyanide ion <=> Sulfite + Thiocyanate (R01931, EC 2.8.1.1). Catalysed by thiosulfate/3-mercaptopyruvate sulfurtransferase: BKN51_04530, BKN51_32085.
D-Glucose 1-phosphate <=> UDP-glucose. UTP + D-Glucose 1-phosphate <=> Diphosphate + UDP-glucose (R00289, EC 2.7.7.9). Catalysed by UTP--glucose-1-phosphate uridylyltransferase: BKN51_28595.
UDP-glucose <=> UDP-glucuronate. UDP-glucose + H2O + 2 NAD+ <=> UDP-glucuronate + 2 NADH + 2 H+ (R00286, EC 1.1.1.22). Catalysed by UDPglucose 6-dehydrogenase: BKN51_26585, BKN51_34530.
O-Phospho-L-serine <=> L-Serine. O-Phospho-L-serine + H2O <=> L-Serine + Orthophosphate (R00582, EC 3.1.3.3). Catalysed by phosphoserine phosphatase: BKN51_26005.
Ethanol <=> Acetaldehyde. Ethanol + NADP+ <=> Acetaldehyde + NADPH + H+ (R00746, EC 1.1.1.2). Catalysed by alcohol dehydrogenase (NADP+): BKN51_17120, BKN51_28955.
D-Fructose 1-phosphate <=> Glycerone phosphate. D-Fructose 1-phosphate <=> Glycerone phosphate + D-Glyceraldehyde (R02568, EC 4.1.2.13). Catalysed by fructose-bisphosphate aldolase, class II: BKN51_18340, BKN51_32560.
D-Glucose 1-phosphate <=> alpha-D-Glucose. D-Glucose 1-phosphate + H2O <=> alpha-D-Glucose + Orthophosphate (R00947, EC 3.1.3.10). Catalysed by glucose-1-phosphatase: BKN51_03285, BKN51_03430.
alpha-D-Glucose <=> beta-D-Glucose (R01602, EC 5.1.3.3). Catalysed by aldose 1-epimerase: BKN51_29400.
beta-D-Glucose <=> D-Glucono-1,5-lactone. beta-D-Glucose + NAD+ <=> D-Glucono-1,5-lactone + NADH + H+ (R01520, EC 1.1.1.47). Catalysed by glucose 1-dehydrogenase: BKN51_09175.
D-Glucono-1,5-lactone <=> D-Gluconic acid. D-Glucono-1,5-lactone + H2O <=> D-Gluconic acid (R01519, EC 3.1.1.17). Catalysed by gluconolactonase: BKN51_21840.
beta-D-Glucose <=> D-Glucono-1,5-lactone. beta-D-Glucose + NADP+ <=> D-Glucono-1,5-lactone + NADPH + H+ (R01521, EC 1.1.1.47). Catalysed by glucose 1-dehydrogenase: BKN51_09175.
beta-D-Glucose <=> beta-D-Glucose 6-phosphate. ATP + beta-D-Glucose <=> ADP + beta-D-Glucose 6-phosphate (R01600, EC 2.7.1.2). Catalysed by glucokinase: BKN51_00690, BKN51_04685.
beta-D-Glucose <=> beta-D-Glucose 6-phosphate. Polyphosphate + beta-D-Glucose <=> Polyphosphate + beta-D-Glucose 6-phosphate (R02187, EC 2.7.1.63). Catalysed by polyphosphate glucokinase: BKN51_05520.
alpha-D-Glucose <=> alpha-D-Glucose 6-phosphate. ATP + alpha-D-Glucose <=> ADP + alpha-D-Glucose 6-phosphate (R01786, EC 2.7.1.2). Catalysed by glucokinase: BKN51_00690, BKN51_04685.
alpha-D-Glucose <=> alpha-D-Glucose 6-phosphate. Polyphosphate + alpha-D-Glucose <=> Polyphosphate + alpha-D-Glucose 6-phosphate (R02189, EC 2.7.1.63). Catalysed by polyphosphate glucokinase: BKN51_05520.
Butanal <=> Butanoyl-CoA. Butanal + CoA + NAD+ <=> Butanoyl-CoA + NADH + H+ (R01172, EC 1.2.1.10). Catalysed by acetaldehyde dehydrogenase: BKN51_10925.
Butanoyl-CoA <=> Crotonoyl-CoA. Butanoyl-CoA + NADP+ <=> Crotonoyl-CoA + NADPH + H+ (R09738, EC 1.3.1.86). Catalysed by crotonyl-CoA reductase: BKN51_25265.
myo-Inositol <=> 2,4,6/3,5-Pentahydroxycyclohexanone. myo-Inositol + NAD+ <=> 2,4,6/3,5-Pentahydroxycyclohexanone + NADH + H+ (R01183, EC 1.1.1.18). Catalysed by myo-inositol 2-dehydrogenase / D-chiro-inositol 1-dehydrogenase: BKN51_23470.
2,4,6/3,5-Pentahydroxycyclohexanone <=> 3D-3,5/4-Trihydroxycyclohexane-1,2-dione. 2,4,6/3,5-Pentahydroxycyclohexanone <=> 3D-3,5/4-Trihydroxycyclohexane-1,2-dione + H2O (R02782, EC 4.2.1.44). Catalysed by inosose dehydratase: BKN51_23480.
3D-3,5/4-Trihydroxycyclohexane-1,2-dione <=> 5-Deoxy-D-glucuronate. 3D-3,5/4-Trihydroxycyclohexane-1,2-dione + H2O <=> 5-Deoxy-D-glucuronate (R08603, EC 3.7.1.22). Catalysed by 3D-(3,5/4)-trihydroxycyclohexane-1,2-dione acylhydrolase (decyclizing): BKN51_23510.
5-Deoxy-D-glucuronate <=> 2-Deoxy-5-keto-D-gluconic acid (R08503, EC 5.3.1.30). Catalysed by 5-deoxy-glucuronate isomerase: BKN51_23505.
2-Deoxy-5-keto-D-gluconic acid <=> 2-Deoxy-5-keto-D-gluconic acid 6-phosphate. 2-Deoxy-5-keto-D-gluconic acid + ATP <=> 2-Deoxy-5-keto-D-gluconic acid 6-phosphate + ADP (R05661, EC 2.7.1.92). Catalysed by 5-dehydro-2-deoxygluconokinase: BKN51_23500.
Benzoyl phosphate <=> Benzoate. Benzoyl phosphate + H2O <=> Benzoate + Orthophosphate (R01421, EC 3.6.1.7). Catalysed by acylphosphatase: BKN51_23395.
Cholesterol <=> Cholest-4-en-3-one. Cholesterol + Oxygen <=> Cholest-4-en-3-one + Hydrogen peroxide (R01459, EC 1.1.3.6). Catalysed by cholesterol oxidase: BKN51_00440, BKN51_13675, BKN51_27140, BKN51_37960.

Name of this pathway: Microbial metabolism in diverse environments - Amycolatopsis sp. BJA-103
KEGG pathway amyb01120
